glycolate and glyoxylate degradation III in Stanieria cyanosphaera
Subsystem of Stanieria-Cyanosphaera (paromita98/RECONSTRUCTION-OF-GENOME-SCALE-METABOLIC-MODEL), a genome-scale metabolic model of Stanieria cyanosphaera. It holds 3 reactions and 2 genes.

reaction | equation | compartment | EC | gene rule | PMID
rxn08655_c0: Glycolate oxidase | Glycolate + Ubiquinone-8 => Glyoxalate + Ubiquinol-8 | cytosol | 1.1.99.14 | NC_019748_1_1587358_1588605 and NC_019748_1_611851_613194 | -
rxn11933_c0: Glycolate:(FAD) 2-oxidoreductase | H+ + FAD + Glycolate => Glyoxalate + FADH2 | cytosol | 1.1.99.14 | NC_019748_1_1587358_1588605 and NC_019748_1_611851_613194 | -
rxn34300_c0: Glycolate dehydrogenase (NAD) | NAD + Glycolate => H+ + Glyoxalate + NADH | cytosol | 1.1.99.14 | NC_019748_1_1587358_1588605 and NC_019748_1_611851_613194 | -

Genes: NC_019748_1_1587358_1588605, NC_019748_1_611851_613194